Organism: Escherichia coli
Category: Metabolite Pathway / Metabolic

Description
Phospholipids are membrane components in E. coli. The major phospholipids of E. coli are phosphatidylethanolamine, phosphatidylglycerol, and cardiolipin. All phospholipids contain sn-glycerol-3-phosphate esterified with fatty acids at the sn-1 and sn-2 positions. The reaction starts from a glycerone phosphate (dihydroxyacetone phosphate) produced in glycolysis. The glycerone phosphate is transformed into an sn-glycerol 3-phosphate (glycerol 3 phosphate) by NADPH-driven glycerol-3-phosphate dehydrogenase. sn-Glycerol 3-phosphate is transformed to a 1-acyl-sn-glycerol 3-phosphate (lysophosphatidic acid). This can be achieved by an sn-glycerol-3-phosphate acyltransferase that interacts either with a long-chain acyl-CoA or with an acyl-[acp]. The 1-acyl-sn-glycerol 3-phosphate is transformed into a 1,2-diacyl-sn-glycerol 3-phosphate (phosphatidic acid) through a 1-acylglycerol-3-phosphate O-acyltransferase. This compound is then converted into a CPD-diacylglycerol through a CTP phosphatidate cytididyltransferase. CPD-diacylglycerol can be transformed either into an L-1-phosphatidylserine or an L-1-phosphatidylglycerol-phosphate through a phosphatidylserine synthase or a phosphatidylglycerophosphate synthase, respectively. The L-1-phosphatidylserine transforms into L-1-phosphatidylethanolamine through a phosphatidylserine decarboxylase. On the other hand, L-1-phosphatidylglycerol-phosphate gets transformed into an L-1-phosphatidyl-glycerol through a phosphatidylglycerophosphatase. These 2 products combine to produce a cardiolipin and an ethanolamine. The L-1 phosphatidyl-glycerol can also interact with cardiolipin synthase resulting in a glycerol and a cardiolipin.

Proteins
1-acyl-sn-glycerol-3-phosphate acyltransferase (plsC, P26647); Cardiolipin synthase (clsA, P0A6H8); Glycerol-3-phosphate dehydrogenase [NAD(P)+] (gpsA, P0A6S7); Phosphatidylglycerophosphatase A (pgpA, P18200); CDP-diacylglycerol--serine O-phosphatidyltransferase (pssA, P23830); Putative cardiolipin synthase ybhO (clsB, P0AA84); Acyl carrier protein (acpP, P0A6A8); Glycerol-3-phosphate acyltransferase (plsB, P0A7A7); CDP-diacylglycerol--glycerol-3-phosphate 3-phosphatidyltransferase (pgsA, P0ABF8); cardiolipin synthase c (clsC, P75919); Phosphatidate cytidylyltransferase (cdsA, P0ABG1); Phosphatidylserine decarboxylase proenzyme (psd, P0A8K1); Phosphatidylglycerophosphatase B (pgpB, P0A924)

Metabolites
CDP-DG(19:1(9Z)/18:1(9Z)); CL(15:0cyclo/18:1(9Z)/16:1(9Z)/16:1(9Z)); CL(16:1(9Z)/16:1(9Z)/16:1(9Z)/16:1(9Z)); Carbon dioxide; Coenzyme A; Cytidine monophosphate; Cytidine triphosphate; DG(19:1(9Z)/18:1(9Z)/0:0); Dihydroxyacetone phosphate; Ethanolamine; Glycerol; Glycerol 3-phosphate; Hydrogen Ion; L-Serine; LPA(18:1(9Z)/0:0); NADP; NADPH; Octadecenoyl-CoA (N-C18:1CoA); PE(15:0/18:1(9Z)); PG(16:1(9Z)/16:1(9Z)); PGP(16:1(9Z)/16:1(9Z)); PGP(18:1(9Z)/18:1(9Z)); PS(15:0/19:iso); PS(19:iso/18:1(9Z)); Phosphate; Pyrophosphate; Stearoyl-CoA; Water

Steps
1. Dihydroxyacetone phosphate + Hydrogen Ion + NADPH => NADP + Glycerol 3-phosphate; catalysed by glycerol-3-phosphate dehydrogenase (aerobic) (gpsA); EC 1.1.1.94
2. Acyl carrier protein (acpP) + Glycerol 3-phosphate => Acyl carrier protein (acpP) + LPA(18:1(9Z)/0:0); catalysed by Glycerol-3-phosphate acyltransferase (plsB)
3. LPA(18:1(9Z)/0:0) + Stearoyl-CoA => Coenzyme A + DG(19:1(9Z)/18:1(9Z)/0:0); catalysed by 1-acyl-sn-glycerol-3-phosphate acyltransferase (plsC)
4. Cytidine triphosphate + Hydrogen Ion + DG(19:1(9Z)/18:1(9Z)/0:0) => CDP-DG(19:1(9Z)/18:1(9Z)) + Pyrophosphate; catalysed by Phosphatidate cytidylyltransferase (cdsA)
5. CDP-DG(19:1(9Z)/18:1(9Z)) + Glycerol 3-phosphate => Cytidine monophosphate + Hydrogen Ion + PGP(18:1(9Z)/18:1(9Z)); catalysed by CDP-diacylglycerol--glycerol-3-phosphate 3-phosphatidyltransferase (pgsA)
6. CDP-DG(19:1(9Z)/18:1(9Z)) + L-Serine => Cytidine monophosphate + Hydrogen Ion + PS(19:iso/18:1(9Z)); catalysed by CDP-diacylglycerol--serine O-phosphatidyltransferase (pssA)
7. Acyl carrier protein (acpP) + LPA(18:1(9Z)/0:0) => Acyl carrier protein (acpP) + DG(19:1(9Z)/18:1(9Z)/0:0); catalysed by 1-acyl-sn-glycerol-3-phosphate acyltransferase (plsC)
8. Octadecenoyl-CoA (N-C18:1CoA) + Glycerol 3-phosphate => Coenzyme A + LPA(18:1(9Z)/0:0); catalysed by Glycerol-3-phosphate acyltransferase (plsB)
9. Hydrogen Ion + PS(15:0/19:iso) => Carbon dioxide + PE(15:0/18:1(9Z)); catalysed by Phosphatidylserine decarboxylase proenzyme (psd)
10. PGP(16:1(9Z)/16:1(9Z)) + Water => PG(16:1(9Z)/16:1(9Z)) + Phosphate; catalysed by phosphatidylglycerophosphatase (pgpB, pgpA)
11. 2 PG(16:1(9Z)/16:1(9Z)) => Glycerol + CL(16:1(9Z)/16:1(9Z)/16:1(9Z)/16:1(9Z)); catalysed by cardiolipin synthase (clsB, clsA)
12. PG(16:1(9Z)/16:1(9Z)) + PE(15:0/18:1(9Z)) => Ethanolamine + CL(15:0cyclo/18:1(9Z)/16:1(9Z)/16:1(9Z)); catalysed by cardiolipin synthase c (clsC)

Linked pathways
glycolysis and pyruvate dehydrogenase (SMP00807)

References
PMID 26443744, PMID 8041620, PMID 9278503, PMID 16738553, PMID 10074094, PMID 6251087, PMID 6997313, PMID 1557036, PMID 2995358, PMID 2002065, PMID 9205837, PMID 3042771, PMID 7610040, PMID 3003065, PMID 8195097, PMID 9097040, PMID 2846511, PMID 8940025

Pathway: Phospholipid Biosynthesis CL(15:0cycw5/18:1(9Z)/16:1(9Z)/16:1(9Z)) (SMP0001183, PW001167)